A KEGG organism pathway
Organism: Clostridium botulinum BKT015925 (Prokaryotes > Bacteria > Clostridia > Clostridium)
Projected from a reference pathway through KEGG orthologs, so not all of it need apply to this organism.

## Reactions
* UDP-glucose <=> UDP-glucuronate. UDP-glucose + H2O + 2 NAD+ <=> UDP-glucuronate + 2 NADH + 2 H+ (R00286, EC 1.1.1.22). Catalysed by UDPglucose 6-dehydrogenase: CbC4_0717.
* D-Glucose 1-phosphate => UDP-glucose. UTP + D-Glucose 1-phosphate <=> Diphosphate + UDP-glucose (R00289, EC 2.7.7.9). Catalysed by UTP--glucose-1-phosphate uridylyltransferase: galU (CbC4_0721), CbC4_0990.
* 5-Dehydro-4-deoxy-D-glucuronate <=> (4S)-4,6-Dihydroxy-2,5-dioxohexanoate (R04383, EC 5.3.1.17). Catalysed by 4-deoxy-L-threo-5-hexosulose-uronate ketol-isomerase: CbC4_0767.
* 2-Dehydro-3-deoxy-D-gluconate <=> (4S)-4,6-Dihydroxy-2,5-dioxohexanoate. 2-Dehydro-3-deoxy-D-gluconate + NAD+ <=> (4S)-4,6-Dihydroxy-2,5-dioxohexanoate + NADH + H+ (R01542, EC 1.1.1.127). Catalysed by 2-dehydro-3-deoxy-D-gluconate 5-dehydrogenase: CbC4_0768.
* D-Ribulose 5-phosphate <=> D-Xylulose 5-phosphate (R01529, EC 5.1.3.1). Catalysed by ribulose-phosphate 3-epimerase: CbC4_1494.
* D-Ribitol 5-phosphate <=> D-Ribulose 5-phosphate. D-Ribitol 5-phosphate + NADP+ <=> D-Ribulose 5-phosphate + NADPH + H+ (R01525, EC 1.1.1.405). Catalysed by ribitol-5-phosphate 2-dehydrogenase (NADP+): CbC4_0710.
* L-Ribulose 5-phosphate <=> D-Xylulose 5-phosphate (R05850, EC 5.1.3.4). Catalysed by L-ribulose-5-phosphate 4-epimerase: CbC4_0862.
* D-Ribitol 5-phosphate <=> CDP-ribitol. CTP + D-Ribitol 5-phosphate <=> Diphosphate + CDP-ribitol (R02921, EC 2.7.7.40). Catalysed by D-ribitol-5-phosphate cytidylyltransferase: CbC4_0709.

The pathway described above: Pentose and glucuronate interconversions - Clostridium botulinum BKT015925
KEGG pathway cbn00040
Class: Metabolism > Carbohydrate metabolism
